# Phosphatidylcholine Biosynthesis PC(22:2(13Z,16Z)/22:0) (SMP0131209, PW132877)

Organism: Mus musculus
Category: Metabolite Pathway / Metabolic
Propagated by homology from PW015744

## Summary
Phosphatidylcholines (PC) are a class of phospholipids that incorporate a phosphocholine headgroup into a diacylglycerol backbone. They are the most abundant phospholipid in eukaryotic cell membranes and has both structural and signalling roles. In eukaryotes, there exist two phosphatidylcholine biosynthesis pathways: the Kennedy pathway and the methylation pathway. The Kennedy pathway begins with the direct phosphorylation of free choline into phosphocholine followed by conversion into CDP-choline and subsequently phosphatidylcholine. It is the major synthesis route in animals. The methylation pathway involves the 3 successive methylations of phosphatidylethanolamine to form phosphatidylcholine. The first reaction of the Kennedy pathway involves the cytosol-localized enzyme choline/ethanolamine kinase catalyzing the conversion of choline into phosphocholine. Second, choline-phosphate cytidylyltransferase, localized to the endoplasmic reticulum membrane, catalyzes the conversion of phosphocholine to CDP-choline. Last, choline/ethanolaminephosphotransferase catalyzes phosphatidylcholine biosynthesis from CDP-choline. It requires either magnesium or manganese ions as cofactors. A parallel Kennedy pathway forms phosphatidylethanolamine from ethanolamine - the only difference being a different enzyme, ethanolamine-phosphate cytidylyltransferase, catalyzing the second step. Phosphatidylethanolamine is also synthesized from phosphatidylserine in the mitochondrial membrane by phosphatidylserine decarboxylase. Phosphatidylethanolamine funnels into the methylation pathway in which phosphatidylethanolamine N-methyltransferase (PEMT) then catalyzes three sequential N-methylation steps to convert phosphatidylethanolamine to phosphatidylcholine. PEMT uses S-adenosyl-L-methionine as a methyl donor.

## Reactions among these elements
1. Ethanolamine + Adenosine triphosphate => O-Phosphoethanolamine + Adenosine diphosphate + Hydrogen Ion; enzyme: Choline/ethanolamine kinase (Chka)
2. Cytidine triphosphate + O-Phosphoethanolamine => Pyrophosphate + CDP-ethanolamine; enzyme: Ethanolamine-phosphate cytidylyltransferase (Pcyt2)
3. CDP-ethanolamine + DG(22:2(13Z,16Z)/22:0/0:0) => Cytidine monophosphate + PE(22:2(13Z,16Z)/22:0); enzyme: Choline/ethanolaminephosphotransferase
4. S-Adenosylmethionine + PE(22:2(13Z,16Z)/22:0) => S-Adenosylhomocysteine + PE-NMe(22:2(13Z,16Z)/22:0); enzyme: Phosphatidylethanolamine N-methyltransferase
5. PE-NMe(22:2(13Z,16Z)/22:0) + S-Adenosylmethionine => PE-NMe2(22:2(13Z,16Z)/22:0) + S-Adenosylhomocysteine; enzyme: Phosphatidylethanolamine N-methyltransferase
6. S-Adenosylmethionine + PE-NMe2(22:2(13Z,16Z)/22:0) => S-Adenosylhomocysteine + PC(22:2(13Z,16Z)/22:0); enzyme: Phosphatidylethanolamine N-methyltransferase
7. Choline + Adenosine triphosphate => Phosphorylcholine + Adenosine diphosphate; enzyme: Choline/ethanolamine kinase (Chka)
8. Phosphorylcholine + Cytidine triphosphate + Hydrogen Ion => CDP-Choline + Pyrophosphate; enzyme: Choline-phosphate cytidylyltransferase (Pcyt1a)
9. CDP-Choline + DG(22:2(13Z,16Z)/22:0/0:0) => Cytidine monophosphate + Hydrogen Ion + PC(22:2(13Z,16Z)/22:0); enzyme: Choline/ethanolaminephosphotransferase
10. PS(22:2(13Z,16Z)/22:0) => PE(22:2(13Z,16Z)/22:0) + Carbon dioxide; enzyme: Phosphatidylserine decarboxylase

## Proteins
Ethanolamine-phosphate cytidylyltransferase (Pcyt2, Q922E4); Phosphatidylethanolamine N-methyltransferase (Pemt, Q61907); Phosphatidylethanolamine N-methyltransferase (Pemt, Q8R0I1); Choline-phosphate cytidylyltransferase; Choline/ethanolamine kinase; Choline/EthanolaminePhosphoTransferase

## Genes in the diagram
Chka, Cept1

## Metabolites
Adenosine diphosphate; Adenosine triphosphate; Carbon dioxide; CDP-Choline; CDP-ethanolamine; Choline; Cytidine monophosphate; Cytidine triphosphate; DG(22:2(13Z,16Z)/22:0/0:0); Ethanolamine; Hydrogen Ion; O-Phosphoethanolamine; PC(22:2(13Z,16Z)/22:0); PE(22:2(13Z,16Z)/22:0); PE-NMe(22:2(13Z,16Z)/22:0); PE-NMe2(22:2(13Z,16Z)/22:0); Phosphorylcholine; PS(22:2(13Z,16Z)/22:0); Pyrophosphate; S-Adenosylhomocysteine; S-Adenosylmethionine

## References
PMID 8307580, PMID 7918629, PMID 9148929, PMID 15489334, PMID 21183079, PMID 9714798, PMID 10706593, PMID 19468303